One subsystem of Model Exported from COBRA Toolbox (emilpaulitz/PCM), a genome-scale metabolic model of an organism or community that the file does not name: 3 reactions and 1 gene.

1. L-Leucine:2-oxoglutarate aminotransferase, EC 2.6.1.42
   alpha-Ketoglutarate, 2-Oxoglutarate + L-Leucine <-> Glutamate + 4-Methyl-2-oxopentanoate  (chloroplast)
   Genes: ATTaz_0_3G45320
   Rhea 18321, 18322; KEGG R01090; MetaNetX MNXR192685

2. L-Valine:2-oxoglutarate aminotransferase, EC 2.6.1.42
   alpha-Ketoglutarate, 2-Oxoglutarate + L-Valine <-> Glutamate + 3-Methyl-2-oxobutanoate  (chloroplast)
   Genes: ATTaz_0_3G45320
   Rhea 24813, 24814; KEGG R01214; MetaNetX MNXR96230

3. L-Isoleucine:2-oxoglutarate aminotransferase, EC 2.6.1.42
   alpha-Ketoglutarate, 2-Oxoglutarate + H+, proton + L-Isoleucine <-> Glutamate + (S)-3-Methyl-2-oxopentanoic acid  (chloroplast)
   Genes: ATTaz_0_3G45320
   Rhea 24801, 24802; KEGG R02199; MetaNetX MNXR198610

Subsystem: Valine, leucine and isoleucine degradation